JX_bin_7_pep (JianfengLiu1/Biohydrogen_GEMs_iMeta): Amino Acid Metabolism
Organism: an organism or community that the file does not name
27 reactions and 3 genes.
The model file names no subsystems; reactions are grouped by the subsystem or pathway that their identifiers have in BiGG, VMH, KEGG or MetaCyc, so a group may be only a fragment of its pathway.

1. Aminopeptidase (AMPEP1)
   Gly asn L + H2O <=> L-Asparagine + Glycine  (cytosol)
   Genes: JX_bin_7_GM001531

2. Aminopeptidase (AMPEP10)
   Gly asp L + H2O <=> L-Aspartate + Glycine  (cytosol)
   Genes: JX_bin_7_GM001531

3. Aminopeptidase (AMPEP13)
   Ala L asp L + H2O <=> L-Alanine + L-Aspartate  (cytosol)
   Genes: JX_bin_7_GM001531

4. Aminopeptidase (AMPEP12)
   Ala-Gln + H2O <=> L-Alanine + L-Glutamine  (cytosol)
   Genes: JX_bin_7_GM001531

5. Aminopeptidase (AMPEP14)
   H2O + H+ + Met L ala L C8H16N2O3S <=> L-Alanine + L-Methionine  (cytosol)
   Genes: JX_bin_7_GM001531

6. Aminopeptidase (AMPEP2)
   Ala-L-Thr-L + H2O <=> L-Alanine + L-Threonine  (cytosol)
   Genes: JX_bin_7_GM001531

7. Aminopeptidase (AMPEP4)
   L-alanylglycine + H2O <=> L-Alanine + Glycine  (cytosol)
   Genes: JX_bin_7_GM001531

8. Aminopeptidase (AMPEP5)
   Ala L glu L + H2O <=> L-Alanine + L-Glutamate  (cytosol)
   Genes: JX_bin_7_GM001531

9. Aminopeptidase (AMPEP6)
   Ala-Leu + H2O <=> L-Alanine + L-Leucine  (cytosol)
   Genes: JX_bin_7_GM001531

10. Aminopeptidase (AMPEP7)
   Ala-His + H2O <=> L-Alanine + L-Histidine  (cytosol)
   Genes: JX_bin_7_GM001531

11. Gly-Leu aminopeptidase (GLYLEUAP)
   Gly-Leu + H2O <=> Glycine + L-Leucine + H+  (cytosol)
   Genes: JX_bin_7_GM001531

12. Aminopeptidase (AMPEP3)
   Gly-Gln + H2O <=> L-Glutamine + Glycine  (cytosol)
   Genes: JX_bin_7_GM001531

13. Aminopeptidase (AMPEP8)
   Gly glu L + H2O <=> L-Glutamate + Glycine  (cytosol)
   Genes: JX_bin_7_GM001531

14. Ornithine transacetylase (ORNTAC), EC 2.3.1.35
   N2-Acetyl-L-ornithine + L-Glutamate <=> N-Acetyl-L-glutamate + Ornithine  (cytosol)
   Genes: JX_bin_7_GM001186

15. Acetylglutamate kinase (ACGK_1)
   N-Acetyl-L-glutamate + ATP => N-Acetyl-L-glutamyl 5-phosphate + ADP  (cytosol)

16. Aminopeptidase (AMPEP9)
   Gly-Met + H2O <=> Glycine + L-Methionine  (cytosol)
   Genes: JX_bin_7_GM001531

17. Gly-Cys aminopeptidase (GLYCYSAP)
   Gly-Cys + H2O <=> L-Cysteine + Glycine + H+  (cytosol)
   Genes: JX_bin_7_GM001531

18. Gly-Phe aminopeptidase (GLYPHEAP)
   Gly-Phe + H2O <=> Glycine + L-Phenylalanine + H+  (cytosol)
   Genes: JX_bin_7_GM001531

19. Gly-Try aminopeptidase (GLYTYRAP)
   Gly-Tyr + H2O <=> Glycine + L-Tyrosine + H+  (cytosol)
   Genes: JX_bin_7_GM001531

20. Aminopeptidase (AMPEP11)
   Gly pro L C7H12N2O3 + H2O => Glycine + H+ + L-Proline  (cytosol)
   Genes: JX_bin_7_GM001531

21. Aminopeptidase (AMPEP15)
   H2O + Proline-histidine-glutamine tripeptide => L-Glutamate + L-Histidine + L-Proline  (cytosol)
   Genes: JX_bin_7_GM001531

22. Aminopeptidase (AMPEP16)
   H2O + Lysine-glutamine-glycine tripeptide => L-Glutamate + Glycine + L-Lysine  (cytosol)
   Genes: JX_bin_7_GM001531

23. Aminopeptidase (AMPEP17)
   Glycine-glycine-glutamine tripeptide + H2O => L-Glutamine + 2 Glycine  (cytosol)
   Genes: JX_bin_7_GM001531

24. Aminopeptidase (AMPEP18)
   H2O + Serine-glutamine-glycine tripeptide => L-Glutamate + Glycine + L-Serine  (cytosol)
   Genes: JX_bin_7_GM001531

25. LL-diaminopimelate aminotransferase (LDAPAT), EC 2.6.1.83
   LL-2,6-Diaminoheptanedioate + 2-Oxoglutarate => L-Glutamate + H2O + H+ + 2,3,4,5-Tetrahydrodipicolinate  (cytosol)
   Genes: JX_bin_7_GM001520

26. Isovaleryl coa phosphotransacetylation (PTALEU)
   Isovaleryl-CoA + Phosphate => Coenzyme A + Isovaleryl phosphate  (cytosol)

27. Isovaleryl p acyl kinase (ACKLEU)
   ADP + Isovaleryl phosphate => 3 methylbutanoic acid + ATP  (cytosol)